Phosphatidylethanolamine Biosynthesis PE(22:4(7Z,10Z,13Z,16Z)/18:1(11Z)) (SMP0150794, PW152463)

Organism: Bos taurus
Category: Metabolite Pathway / Metabolic
Propagated by homology from SMP0015728

Summary:
Phosphatidylethanolamines (PE) are a class of phospholipids that incorporate a phosphoric acid headgroup into a diacylglycerol backbone. They are the second most abundant phospholipid in eukaryotic cell membranes, and contrary to phosphatidylcholine, it is concentrated with phosphatidylserine in the cell membrane's inner leaflet. In Homo sapiens, there exist two phosphatidylethanolamine biosynthesis pathways. In the visualization, all enzymes that are dark green in colour are membrane-localized. The first pathway synthesizes phosphatidylethanolamine from ethanolamine via the Kennedy pathway. First, the cytosol-localized enzyme choline/ethanolamine kinase catalyzes the conversion of choline into phosphocholine. Second, choline-phosphate cytidylyltransferase, localized to the endoplasmic reticulum membrane, catalyzes the conversion of phosphocholine to CDP-choline. Last, choline/ethanolaminephosphotransferase catalyzes phosphatidylcholine biosynthesis from CDP-choline. It requires either magnesium or manganese ions as cofactors. Phosphatidylethanolamine is also synthesized from phosphatidylserine at the mitochondrial inner membrane by phosphatidylserine decarboxylase. Phosphatidylserine, itself, is synthesized using a base-exchange reaction with phosphatidylcholine. This reaction is catalyzed by phosphatidylserine synthase which is located in the endoplasmic reticulum membrane.

Reactions among these elements:
1. Ethanolamine + Adenosine triphosphate => O-Phosphoethanolamine + Adenosine diphosphate + Hydrogen Ion; catalysed by Choline/ethanolamine kinase
2. Cytidine triphosphate + O-Phosphoethanolamine => Pyrophosphate + CDP-ethanolamine; catalysed by Ethanolamine-phosphate cytidylyltransferase (PCYT2)
3. CDP-ethanolamine + DG(22:4(7Z,10Z,13Z,16Z)/18:1(11Z)/0:0) => Cytidine monophosphate + PE(22:4(7Z,10Z,13Z,16Z)/18:1(11Z)); catalysed by Choline/ethanolaminephosphotransferase
4. PC(22:4(7Z,10Z,13Z,16Z)/18:1(11Z)) + L-Serine => Choline + PS(22:4(7Z,10Z,13Z,16Z)/18:1(11Z)); catalysed by Phosphatidylserine synthase
5. PS(22:4(7Z,10Z,13Z,16Z)/18:1(11Z)) => PE(22:4(7Z,10Z,13Z,16Z)/18:1(11Z)) + Carbon dioxide; catalysed by Phosphatidylserine decarboxylase

Proteins:
Ethanolamine-phosphate cytidylyltransferase (PCYT2, Q5EA75)

Metabolites:
Adenosine diphosphate; Adenosine triphosphate; Carbon dioxide; CDP-ethanolamine; Choline; Cytidine monophosphate; Cytidine triphosphate; DG(22:4(7Z,10Z,13Z,16Z)/18:1(11Z)/0:0); Ethanolamine; Hydrogen Ion; L-Serine; O-Phosphoethanolamine; PC(22:4(7Z,10Z,13Z,16Z)/18:1(11Z)); PE(22:4(7Z,10Z,13Z,16Z)/18:1(11Z)); Phosphatidylcholine; PS(22:4(7Z,10Z,13Z,16Z)/18:1(11Z)); Pyrophosphate

References:
PMID 19393038, PMID 16305752, PMID 6859873